Transport in an organism or community that the file does not name (part 2 of 2)
Subsystem of SRR9220658.asm1 (Gibbons-Lab/2021_microbiome_course_data), a genome-scale metabolic model of an organism or community that the file does not name. It holds 221 reactions and 250 genes.
The model file names no subsystems; reactions are grouped by the subsystem or pathway that their identifiers have in BiGG, VMH, KEGG or MetaCyc, so a group may be only a fragment of its pathway.

114. Lipoate transport via proton symport (LIPOPBt)
   H+ [extracellular space] + Lipoate [extracellular space] → H+ [cytosol] + Lipoate [cytosol]
   Genes: k141_168_147

115. Laminoribiose transport via ABC-transporter (LMN2abc)
   ATP [cytosol] + H2O [cytosol] + Laminaribiose [extracellular space] → ADP [cytosol] + H+ [cytosol] + Laminaribiose [cytosol] + Phosphate [cytosol]
   Genes: (k141_22_16 and k141_27_42) or (k141_169_27 and k141_169_28 and k141_169_29)
   MetaNetX MNXR101099

116. Tripeptide transport (LYSGLUGLYtr)
   ATP [cytosol] + H2O [cytosol] + Lysine-glutamine-glycine tripeptide [extracellular space] → ADP [cytosol] + H+ [cytosol] + Lysine-glutamine-glycine tripeptide [cytosol] + Phosphate [cytosol]
   Genes: k141_93_24

117. L lysine transport out via proton antiport reversible (LYSt3r)
   H+ [extracellular space] + L-Lysine [cytosol] → H+ [cytosol] + L-Lysine [extracellular space]
   Genes: k141_145_61 or k141_184_25
   MetaNetX MNXR101267

118. MALTHPabc
   ATP [cytosol] + H2O [cytosol] + Maltoheptaose [extracellular space] → ADP [cytosol] + H+ [cytosol] + Maltoheptaose [cytosol] + Phosphate [cytosol]
   Genes: k141_169_27 and k141_63_104
   MetaNetX MNXR101352

119. Maltohexaose transport via ABC system (MALTHXabc)
   ATP [cytosol] + H2O [cytosol] + Maltohexaose [extracellular space] → ADP [cytosol] + H+ [cytosol] + Maltohexaose [cytosol] + Phosphate [cytosol]
   Genes: k141_169_27 and k141_169_28 and k141_63_104
   MetaNetX MNXR101353

120. Maltotriose transport via ABC system (MALTTRabc), EC 3.6.3
   ATP [cytosol] + H2O [cytosol] + Maltotriose [extracellular space] → ADP [cytosol] + H+ [cytosol] + Maltotriose [cytosol] + Phosphate [cytosol]
   Genes: (k141_169_27 and k141_169_29) or (k141_169_27 and k141_169_28 and k141_169_29) or (k141_169_27 and k141_169_28 and k141_63_104)
   MetaNetX MNXR101358

121. Maltose transport via ABC system (MALTabc), EC 3.6.3.19
   ATP [cytosol] + H2O [cytosol] + Maltose [extracellular space] → ADP [cytosol] + H+ [cytosol] + Maltose [cytosol] + Phosphate [cytosol]
   Genes: k141_169_27 or k141_63_103 or k141_63_104 or (k141_169_27 and k141_169_28) or (k141_169_27 and k141_169_29) or (k141_169_27 and k141_63_104) or (k141_169_28 and k141_63_103) or (k141_169_27 and k141_169_28 and k141_169_29) or (k141_169_27 and k141_63_102 and k141_63_104)
   Rhea 22132, 22133; MetaNetX MNXR101362

122. Maltose transport via PEP:Pyr PTS (MALTpts)
   Maltose [extracellular space] + Phosphoenolpyruvate [cytosol] → Maltose 6'-phosphate [cytosol] + Pyruvate [cytosol]
   Genes: (k141_146_82 and k141_93_10) or (k141_146_83 and k141_168_49) or (k141_146_83 and k141_82_19)
   MetaNetX MNXR101363

123. L malate reversible transport via proton symport (MALt2r)
   H+ [extracellular space] + L-Malate [extracellular space] → H+ [cytosol] + L-Malate [cytosol]
   Genes: k141_123_53 or k141_169_129 or k141_33_8 or k141_40_36
   MetaNetX MNXR101372

124. Namalate symporter (MALt4)
   L-Malate [extracellular space] + Sodium [extracellular space] → L-Malate [cytosol] + Sodium [cytosol]
   Genes: k141_123_53
   MetaNetX MNXR101368

125. Na+/malate symporter (MALt5)
   L-Malate [extracellular space] + Sodium [extracellular space] → L-Malate [periplasm] + Sodium [periplasm]
   Genes: k141_40_36
   MetaNetX MNXR101368

126. D-mannose transport via PEP:Pyr PTS (MANpts)
   D-Mannose [extracellular space] + Phosphoenolpyruvate [cytosol] → D-Mannose 6-phosphate [cytosol] + Pyruvate [cytosol]
   Genes: k141_123_121 or (k141_123_119 and k141_93_208) or (k141_146_83 and k141_93_206) or (k141_146_83 and k141_93_207) or (k141_146_83 and k141_93_208) or (k141_146_83 and k141_96_84) or (k141_167_119 and k141_167_120) or (k141_123_118 and k141_169_15 and k141_93_208) or (k141_123_119 and k141_169_14 and k141_93_208) or (k141_123_187 and k141_167_119 and k141_167_120) or (k141_146_83 and k141_168_49 and k141_96_84) or (k141_123_119 and k141_169_14 and k141_93_206 and k141_93_208)
   MetaNetX MNXR101401

127. Melibiose transport via ABC system (import) (MELIBabc)
   ATP [cytosol] + H2O [cytosol] + Melibiose [extracellular space] → ADP [cytosol] + H+ [cytosol] + Melibiose [cytosol] + Phosphate [cytosol]
   Genes: k141_169_27 and k141_169_28 and k141_169_29
   MetaNetX MNXR138586

128. D-methionine transport via ABC system (METDabc)
   ATP [cytosol] + H2O [cytosol] + D-Methionine [extracellular space] → ADP [cytosol] + H+ [cytosol] + D-Methionine [cytosol] + Phosphate [cytosol]
   Genes: (k141_168_361 and k141_168_362) or (k141_144_5 and k141_168_361 and k141_168_362) or (k141_146_168 and k141_93_304 and k141_96_51) or (k141_168_360 and k141_168_361 and k141_168_362)
   Rhea 29767, 29768; MetaNetX MNXR101472

129. L-Methionine S-oxide transport via ABC system (METSOX1abc)
   ATP [cytosol] + H2O [cytosol] + L-Methionine Sulfoxide [extracellular space] → ADP [cytosol] + H+ [cytosol] + L-Methionine Sulfoxide [cytosol] + Phosphate [cytosol]
   Genes: k141_168_361 or (k141_168_360 and k141_168_361)

130. L-Methionine R-oxide transport via ABC system (METSOX2abc)
   ATP [cytosol] + H2O [cytosol] + L-methionine-R-sulfoxide [extracellular space] → ADP [cytosol] + H+ [cytosol] + L-methionine-R-sulfoxide [cytosol] + Phosphate [cytosol]
   Genes: k141_168_361 or (k141_168_360 and k141_168_361)

131. L methionine R oxide transport via ABC system (METSRabc)
   ATP [cytosol] + H2O [cytosol] + L methionine R oxide [extracellular space] → ADP [cytosol] + H+ [cytosol] + L methionine R oxide [cytosol] + Phosphate [cytosol]
   Genes: (k141_146_168 and k141_93_304 and k141_96_51) or (k141_168_360 and k141_168_361 and k141_168_362)
   MetaNetX MNXR101487

132. L methionine S oxide transport via ABC system (METSabc)
   ATP [cytosol] + H2O [cytosol] + L Methionine S oxide [extracellular space] → ADP [cytosol] + H+ [cytosol] + L Methionine S oxide [cytosol] + Phosphate [cytosol]
   Genes: (k141_146_168 and k141_93_304 and k141_96_51) or (k141_168_360 and k141_168_361 and k141_168_362)
   MetaNetX MNXR101482

133. L-methionine transport via ABC system (METabc)
   ATP [cytosol] + H2O [cytosol] + L-Methionine [extracellular space] → ADP [cytosol] + H+ [cytosol] + L-Methionine [cytosol] + Phosphate [cytosol]
   Genes: k141_161_118 or k141_168_361 or k141_209_5 or k141_93_303 or k141_93_304 or (k141_168_360 and k141_168_361) or (k141_168_361 and k141_168_362) or (k141_144_5 and k141_168_361 and k141_168_362) or (k141_146_168 and k141_93_304 and k141_96_51) or (k141_168_360 and k141_168_361 and k141_168_362)
   Rhea 29779, 29780; MetaNetX MNXR101489

134. Mannitol transport via PEP:Pyr PTS (MNLpts)
   D-Mannitol [extracellular space] + Phosphoenolpyruvate [cytosol] → D-Mannitol 1-phosphate [cytosol] + Pyruvate [cytosol]
   Genes: (k141_146_83 and k141_39_51) or (k141_39_51 and k141_96_82) or (k141_146_83 and k141_39_51 and k141_96_82)
   MetaNetX MNXR101677

135. Methanesulfonate transport via ABC system (MSO3abc)
   ATP [cytosol] + H2O [cytosol] + Methanesulfonate [extracellular space] → ADP [cytosol] + H+ [cytosol] + Methanesulfonate [cytosol] + Phosphate [cytosol]
   Genes: k141_161_126 and k141_203_125
   MetaNetX MNXR101741

136. NADH: quinone oxidoreductas, NQR-type (NADHNQR)
   4 H+ [cytosol] + Sodium [cytosol] + NADH [cytosol] + Ubiquinone-8 [cytosol] → 3 H+ [periplasm] + Sodium [periplasm] + NAD+ [cytosol] + Ubiquinol-8 [cytosol]
   Genes: k141_93_21
   MetaNetX MNXR101878

137. Sodium proton antiporter (H:NA is 2) (NAt3_2)
   2 H+ [extracellular space] + Sodium [cytosol] → 2 H+ [cytosol] + Sodium [extracellular space]
   Genes: k141_146_198 or k141_63_201
   Rhea 29251, 29252; MetaNetX MNXR101915

138. Nitrate transport in via proton symport (NO3t2)
   H+ [extracellular space] + Nitrate [extracellular space] → H+ [cytosol] + Nitrate [cytosol]
   Genes: k141_142_11 or k141_146_16
   MetaNetX MNXR101993

139. Octadecanoate transport via proton symport (OCDCAt2pp)
   H+ [periplasm] + Octadecanoate (n-C18:0) [periplasm] → H+ [cytosol] + Octadecanoate (n-C18:0) [cytosol]
   Genes: k141_146_130
   MetaNetX MNXR102142

140. Octadecenoate transport via proton symport (OCDCEAt2pp)
   H+ [periplasm] + Octadecenoate (n-C18:1) [periplasm] → H+ [cytosol] + Octadecenoate (n-C18:1) [cytosol]
   Genes: k141_146_130
   MetaNetX MNXR102143

141. L phenylalanine reversible transport via proton symport (PHEt2r)
   H+ [extracellular space] + L-Phenylalanine [extracellular space] → H+ [cytosol] + L-Phenylalanine [cytosol]
   Genes: k141_168_275 or k141_191_62
   Rhea 28923, 28924; MetaNetX MNXR102635

142. Phosphate transport via ABC system (PIabc), EC 3.6.3.27
   ATP [cytosol] + H2O [cytosol] + Phosphate [extracellular space] → ADP [cytosol] + H+ [cytosol] + 2 Phosphate [cytosol]
   Genes: k141_137_18 or k141_82_56 or k141_82_57 or k141_82_58 or (k141_209_6 and k141_82_56) or (k141_82_56 and k141_82_57) or (k141_82_56 and k141_82_58) or (k141_82_56 and k141_82_57 and k141_82_58)
   Rhea 24440, 24441; MetaNetX MNXR102870

143. Diphosphate transport in via ABC system (PPIabc)
   ATP [cytosol] + H2O [cytosol] + Diphosphate [extracellular space] → ADP [cytosol] + H+ [cytosol] + Phosphate [cytosol] + Diphosphate [cytosol]
   Genes: k141_82_56
   MetaNetX MNXR103111

144. Diphosphate transporter, (PPItex)
   H+ [extracellular space] + Diphosphate [extracellular space] → H+ [cytosol] + Diphosphate [cytosol]
   Genes: k141_137_18

145. Tripeptide Opp3 transport (PROHISGLUtr)
   ATP [cytosol] + H2O [cytosol] + Proline-histidine-glutamine tripeptide [extracellular space] → ADP [cytosol] + H+ [cytosol] + Phosphate [cytosol] + Proline-histidine-glutamine tripeptide [cytosol]
   Genes: k141_209_28 and k141_22_13 and k141_22_14 and k141_22_15 and k141_22_16

146. L-proline transport via ABC system (PROabc)
   ATP [cytosol] + H2O [cytosol] + L-Proline [extracellular space] → ADP [cytosol] + H+ [cytosol] + Phosphate [cytosol] + L-Proline [cytosol]
   Genes: k141_161_118 or k141_195_16 or k141_209_5 or k141_93_303 or k141_93_304 or k141_96_121 or (k141_145_317 and k141_145_318) or (k141_96_121 and k141_96_122)
   Rhea 29815, 29816; MetaNetX MNXR103210

147. Putrescine transport via ABC system (PTRCabc), EC 3.6.3.31
   ATP [cytosol] + H2O [cytosol] + Putrescine [extracellular space] → ADP [cytosol] + H+ [cytosol] + Phosphate [cytosol] + Putrescine [cytosol]
   Genes: k141_110_3 or k141_209_56 or k141_27_129 or (k141_102_28 and k141_102_29 and k141_110_3) or (k141_102_28 and k141_102_29 and k141_110_3 and k141_209_57) or (k141_102_28 and k141_209_56 and k141_209_57 and k141_209_58) or (k141_102_29 and k141_110_2 and k141_110_3 and k141_209_55)
   Rhea 29995, 29996; MetaNetX MNXR103338

148. Agmatine/putrescine antiporter (periplasm) (AGMPTRCtpp)
   Agmatine [periplasm] + Putrescine [cytosol] ⇌ Agmatine [cytosol] + Putrescine [periplasm]
   Genes: k141_143_13
   MetaNetX MNXR95553

149. Riboflavin transport in via proton symport (RIBFLVt2)
   H+ [extracellular space] + Riboflavin C17H20N4O6 [extracellular space] → H+ [cytosol] + Riboflavin C17H20N4O6 [cytosol]
   Genes: k141_145_52
   MetaNetX MNXR104030

150. L-rhamnose transport (ATP-dependent) (RMNabc)
   ATP [cytosol] + H2O [cytosol] + L-Rhamnose [extracellular space] → ADP [cytosol] + H+ [cytosol] + Phosphate [cytosol] + L-Rhamnose [cytosol]
   Genes: k141_22_14 and k141_33_24 and k141_33_25
   MetaNetX MNXR104040

151. Salicin transport via PEP:Pyr PTS (SALCpts)
   Phosphoenolpyruvate [cytosol] + Salicin [extracellular space] → Pyruvate [cytosol] + Salicin 6-phosphate [cytosol]
   Genes: k141_146_83 or (k141_145_285 and k141_146_83)
   MetaNetX MNXR104266

152. Tripeptide transport (SERGLUGLNtr)
   ATP [cytosol] + H2O [cytosol] + Serine-glutamine-glycine tripeptide [extracellular space] → ADP [cytosol] + H+ [cytosol] + Phosphate [cytosol] + Serine-glutamine-glycine tripeptide [cytosol]
   Genes: k141_93_24 or (k141_209_28 and k141_22_13 and k141_22_14 and k141_22_15 and k141_22_16)

153. L-serine transport via ABC system (periplasm) (SERabcpp)
   ATP [cytosol] + H2O [cytosol] + L-Serine [periplasm] → ADP [cytosol] + H+ [cytosol] + Phosphate [cytosol] + L-Serine [cytosol]
   Genes: k141_203_162 and k141_63_100 and k141_63_98 and k141_63_99
   MetaNetX MNXR104351

154. L serine reversible transport via proton symport (SERt2r)
   H+ [extracellular space] + L-Serine [extracellular space] → H+ [cytosol] + L-Serine [cytosol]
   Genes: k141_145_202 or k141_184_51 or k141_191_62 or k141_96_95
   Rhea 28887, 28888; MetaNetX MNXR104352

155. SKMt2
   H+ [extracellular space] + Shikimate [extracellular space] → H+ [cytosol] + Shikimate [cytosol]
   Genes: k141_206_4
   Rhea 28971, 28972; MetaNetX MNXR104393

156. Siderophore Mediated Iron Acquisition: Staphyloferrin B transport via ABC (SMIA2abc)
   ATP [cytosol] + H2O [cytosol] + Iron bound extracellular staphyloferrin A [extracellular space] → ADP [cytosol] + Fe2+ [cytosol] + H+ [cytosol] + Phosphate [cytosol] + Staphyloferrin A [cytosol]
   Genes: k141_118_145 and k141_160_10 and k141_160_11 and k141_160_12

157. Siderophore Mediated Iron Acquisition: Staphyloferrin A export (SMIA1Eabc)
   ATP [cytosol] + H2O [cytosol] + Staphyloferrin A [cytosol] → ADP [cytosol] + H+ [cytosol] + Phosphate [cytosol] + Staphyloferrin A [extracellular space]
   Genes: k141_118_143 and k141_118_144 and k141_118_145

158. Sulfate transport in via proton symport (SO4t2)
   H+ [extracellular space] + Sulfate [extracellular space] → H+ [cytosol] + Sulfate [cytosol]
   Genes: k141_142_30
   Rhea 28574, 28575; MetaNetX MNXR104466

159. Spermidine transport via ABC system (SPMDabc), EC 3.6.3.31
   ATP [cytosol] + H2O [cytosol] + Spermidine [extracellular space] → ADP [cytosol] + H+ [cytosol] + Phosphate [cytosol] + Spermidine [cytosol]
   Genes: k141_102_29 or k141_110_3 or (k141_102_28 and k141_102_29 and k141_110_3) or (k141_102_28 and k141_102_29 and k141_110_3 and k141_209_57) or (k141_102_28 and k141_209_56 and k141_209_57 and k141_209_58) or (k141_102_29 and k141_110_2 and k141_110_3 and k141_209_55)
   Rhea 29999, 30000; MetaNetX MNXR104494

160. Sucrose ABC transporter (periplasm) (SUCRabcpp_syn)
   ATP [cytosol] + H2O [cytosol] + Sucrose [periplasm] → ADP [cytosol] + H+ [cytosol] + Phosphate [cytosol] + Sucrose [cytosol]
   Genes: k141_169_28 and k141_169_30
   MetaNetX MNXR104639

161. Sucrose transport via PEP:Pyr PTS (SUCpts)
   Phosphoenolpyruvate [cytosol] + Sucrose [extracellular space] → Pyruvate [cytosol] + Sucrose 6-phosphate [cytosol]
   Genes: k141_146_83 or k141_191_33 or (k141_146_71 and k141_146_83) or (k141_146_83 and k141_191_33)
   MetaNetX MNXR104643

162. Sulfoacetate transport via ABC system (SULAabc)
   ATP [cytosol] + H2O [cytosol] + Sulfoacetate [extracellular space] → ADP [cytosol] + H+ [cytosol] + Phosphate [cytosol] + Sulfoacetate [cytosol]
   Genes: k141_161_126 and k141_203_125
   MetaNetX MNXR104645

163. Sulfate transport via ABC system (SULabc), EC 3.6.3.25
   ATP [cytosol] + H2O [cytosol] + Sulfate [extracellular space] → ADP [cytosol] + H+ [cytosol] + Phosphate [cytosol] + Sulfate [cytosol]
   Genes: k141_146_78 or (k141_146_77 and k141_168_232) or (k141_146_77 and k141_40_41) or (k141_168_232 and k141_40_42) or (k141_40_41 and k141_40_42) or (k141_146_76 and k141_146_77 and k141_146_78 and k141_167_84)
   Rhea 10192, 10193; MetaNetX MNXR104655

164. Sulfur diffusion (St)
   Sulfur [extracellular space] ⇌ Sulfur [cytosol]
   Genes: none (spontaneous)
   MetaNetX MNXR138845

165. Tartrate/succinate antiporter (TARTRt7)
   Succinate [cytosol] + L-tartrate [extracellular space] ⇌ Succinate [extracellular space] + L-tartrate [cytosol]
   Genes: k141_168_108
   Rhea 29259, 29260; MetaNetX MNXR104723

166. Taurine transport via ABC system (TAURabc), EC 3.6.3.36
   ATP [cytosol] + H2O [cytosol] + Taurine [extracellular space] → ADP [cytosol] + H+ [cytosol] + Phosphate [cytosol] + Taurine [cytosol]
   Genes: k141_203_124 or k141_203_125 or k141_203_126 or (k141_161_126 and k141_203_125) or (k141_161_124 and k141_161_126 and k141_161_127)
   Rhea 14613, 14614; MetaNetX MNXR104732

167. Thymidine transport in via proton symport (THMDt2)
   H+ [extracellular space] + Thymidine [extracellular space] → H+ [cytosol] + Thymidine [cytosol]
   Genes: k141_146_97 or k141_96_87 or k141_96_90
   Rhea 29955, 29956; MetaNetX MNXR104818

168. Thiamine transport via ABC system (THMabc)
   ATP [cytosol] + H2O [cytosol] + Thiamin [extracellular space] → ADP [cytosol] + H+ [cytosol] + Phosphate [cytosol] + Thiamin [cytosol]
   Genes: k141_209_16
   MetaNetX MNXR138862

169. L threonine reversible transport via proton symport (THRt2r)
   H+ [extracellular space] + L-Threonine [extracellular space] → H+ [cytosol] + L-Threonine [cytosol]
   Genes: k141_191_62
   Rhea 28883, 28884; MetaNetX MNXR104850

170. Trehalose  transport via ABC system (TREabc)
   ATP [cytosol] + H2O [cytosol] + Trehalose [extracellular space] → ADP [cytosol] + H+ [cytosol] + Phosphate [cytosol] + Trehalose [cytosol]
   Genes: (k141_169_27 and k141_169_29) or (k141_169_27 and k141_63_104)
   MetaNetX MNXR104930

171. Trehalose transport via PEP:Pyr PTS (TREpts), EC 2.7.1.69
   Phosphoenolpyruvate [cytosol] + Trehalose [extracellular space] → Pyruvate [cytosol] + Alpha,alpha'-Trehalose 6-phosphate [cytosol]
   Genes: (k141_102_6 and k141_93_10) or (k141_145_285 and k141_146_83) or (k141_146_83 and k141_191_33)
   MetaNetX MNXR104931

172. L tryptophan reversible transport via proton symport (TRPt2r)
   H+ [extracellular space] + L-Tryptophan [extracellular space] → H+ [cytosol] + L-Tryptophan [cytosol]
   Genes: k141_168_275 or k141_191_62
   Rhea 28879, 28880; MetaNetX MNXR104950

173. Thiosulfate permease (TSULP)
   H+ [extracellular space] + Thiosulfate [extracellular space] → H+ [cytosol] + Thiosulfate [cytosol]
   Genes: k141_21_12

174. Thiosulfate transport via ABC system (TSULabc), EC 3.6.3.25
   ATP [cytosol] + H2O [cytosol] + Thiosulfate [extracellular space] → ADP [cytosol] + H+ [cytosol] + Phosphate [cytosol] + Thiosulfate [cytosol]
   Genes: (k141_146_77 and k141_168_232) or (k141_146_77 and k141_40_41) or (k141_168_232 and k141_40_42) or (k141_40_41 and k141_40_42) or (k141_146_76 and k141_146_77 and k141_146_78 and k141_167_84)
   Rhea 29871, 29872; MetaNetX MNXR104964

175. Tetradecanoate transport via proton symport (TTDCAt2pp)
   H+ [periplasm] + Tetradecanoate (n-C14:0) [periplasm] → H+ [cytosol] + Tetradecanoate (n-C14:0) [cytosol]
   Genes: k141_146_129
   MetaNetX MNXR104971

176. Tetracyline/H+ Antiport (TTRCYCtm)
   H+ [extracellular space] + Tetracycline [cytosol] → H+ [cytosol] + Tetracycline [extracellular space]
   Genes: k141_161_33

177. L tyrosine reversible transport via proton symport (TYRt2r)
   H+ [extracellular space] + L-Tyrosine [extracellular space] → H+ [cytosol] + L-Tyrosine [cytosol]
   Genes: k141_168_275 or k141_191_62
   Rhea 28875, 28876; MetaNetX MNXR105003

178. Urate permease (URATEt_1)
   H+ [extracellular space] + Urate [extracellular space] → H+ [cytosol] + Urate [cytosol]
   Genes: k141_145_98
   MetaNetX MNXR105146

179. Uracil transport in via proton symport (URAt2)
   H+ [extracellular space] + Uracil [extracellular space] → H+ [cytosol] + Uracil [cytosol]
   Genes: k141_145_98 or k141_146_11 or k141_161_70 or k141_195_2
   Rhea 29239, 29240; MetaNetX MNXR105148

180. L-valine transport via ABC system (VALabc)
   ATP [cytosol] + H2O [cytosol] + L-Valine [extracellular space] → ADP [cytosol] + H+ [cytosol] + Phosphate [cytosol] + L-Valine [cytosol]
   Genes: k141_161_118 or k141_209_5 or k141_93_303 or k141_93_304 or (k141_63_100 and k141_63_97 and k141_63_98 and k141_63_99)
   Rhea 29803, 29804; MetaNetX MNXR105187

181. L valine reversible transport via proton symport (VALt2r)
   H+ [extracellular space] + L-Valine [extracellular space] → H+ [cytosol] + L-Valine [cytosol]
   Genes: k141_203_94
   MetaNetX MNXR105188

182. Xanthine transport in via proton symport (XANt2)
   H+ [extracellular space] + Xanthine [extracellular space] → H+ [cytosol] + Xanthine [cytosol]
   Genes: k141_113_3 or k141_145_103 or k141_145_98
   Rhea 29663, 29664; MetaNetX MNXR105227

183. Xylotriose ABC transport (XYL3abc)
   ATP [cytosol] + H2O [cytosol] + Xylotriose [extracellular space] → ADP [cytosol] + H+ [cytosol] + Phosphate [cytosol] + Xylotriose [cytosol]
   Genes: k141_27_42
   MetaNetX MNXR105250

184. Oligo-xylan ABC transport (XYLANabc)
   ATP [cytosol] + H2O [cytosol] + Xylan (4 backbone units, 1 glcur side chain) [extracellular space] → ADP [cytosol] + H+ [cytosol] + Phosphate [cytosol] + Xylan (4 backbone units, 1 glcur side chain) [cytosol]
   Genes: k141_27_42 or (k141_22_13 and k141_22_14 and k141_27_43 and k141_33_24 and k141_96_72)
   MetaNetX MNXR105251

185. Xylobiose ABC transport (XYLBabc)
   ATP [cytosol] + H2O [cytosol] + Xylobiose [extracellular space] → ADP [cytosol] + H+ [cytosol] + Phosphate [cytosol] + Xylobiose [cytosol]
   Genes: k141_27_42
   MetaNetX MNXR105252

186. D-xylose transport via ABC system (XYLabc)
   ATP [cytosol] + H2O [cytosol] + D-Xylose [extracellular space] → ADP [cytosol] + H+ [cytosol] + Phosphate [cytosol] + D-Xylose [cytosol]
   Genes: k141_27_42 or (k141_82_84 and k141_82_85) or (k141_22_13 and k141_22_14 and k141_27_43 and k141_33_24 and k141_96_72)
   Rhea 29899, 29900; MetaNetX MNXR105268

187. D-xylose transport in via proton symport (XYLt2)
   H+ [extracellular space] + D-Xylose [extracellular space] → H+ [cytosol] + D-Xylose [cytosol]
   Genes: k141_145_159 or k141_145_35
   Rhea 28959, 28960; MetaNetX MNXR105271

188. Facilitated diffusion (r0963)
   Folate [extracellular space] → Folate [cytosol]
   Genes: k141_145_52
   MetaNetX MNXR105408

189. Acetoin transport via ABC system (ACTNabc)
   R Acetoin [extracellular space] + ATP [cytosol] + H2O [cytosol] → R Acetoin [cytosol] + ADP [cytosol] + H+ [cytosol] + Phosphate [cytosol]
   Genes: k141_102_22 or (k141_102_22 and k141_40_12)
   MetaNetX MNXR95424

190. Acetoin efflux  via ABC system (ACTNabc1)
   R Acetoin [cytosol] + ATP [cytosol] + H2O [cytosol] → R Acetoin [extracellular space] + ADP [cytosol] + H+ [cytosol] + Phosphate [cytosol]
   Genes: k141_102_22 and k141_40_12
   MetaNetX MNXR95425

191. Arginineornithine antiporter (ARGORNt3)
   L-Arginine [extracellular space] + L Ornithine [cytosol] ⇌ L-Arginine [cytosol] + L Ornithine [extracellular space]
   Genes: k141_20_7

192. Ornithine transport in via proton symport (ORNt2)
   H+ [extracellular space] + L Ornithine [extracellular space] → H+ [cytosol] + L Ornithine [cytosol]
   Genes: k141_20_7
   MetaNetX MNXR102224

193. Cadminum transport out via antiport (CD2t4)
   Cadmium [cytosol] + H+ [extracellular space] + Potassium [extracellular space] → Cadmium [extracellular space] + H+ [cytosol] + Potassium [cytosol]
   Genes: k141_40_54
   MetaNetX MNXR96498

194. Potassium transport via uniport (facilitated diffusion) (Kt1)
   Potassium [extracellular space] ⇌ Potassium [cytosol]
   Genes: k141_22_9
   Rhea 29463, 29464; MetaNetX MNXR100950

195. NAKtr
   Potassium [cytosol] + Sodium [extracellular space] → Potassium [extracellular space] + Sodium [cytosol]
   Genes: k141_203_16
   MetaNetX MNXR101907

196. Potassium ABC transporter (Kabc), EC 3.6.3.10, 3.6.3.12
   ATP [cytosol] + H2O [cytosol] + Potassium [extracellular space] → ADP [cytosol] + H+ [cytosol] + Potassium [cytosol] + Phosphate [cytosol]
   Genes: k141_118_51 or k141_118_52 or (k141_118_51 and k141_118_52) or (k141_118_51 and k141_118_52 and k141_118_53)
   Rhea 16777, 16778; MetaNetX MNXR100657

197. Ammonium transport out via K+ antiport (NH4t4)
   Potassium [cytosol] + Ammonium [extracellular space] → Potassium [extracellular space] + Ammonium [cytosol]
   Genes: k141_203_42
   MetaNetX MNXR101952

198. Zinc transport out via antiport (ZN2t4)
   H+ [extracellular space] + Potassium [extracellular space] + Zinc [cytosol] → H+ [cytosol] + Potassium [cytosol] + Zinc [extracellular space]
   Genes: k141_40_54
   MetaNetX MNXR105279

199. Zinc transport via ABC system (ZNabc), EC 3.6.3.5
   ATP [cytosol] + H2O [cytosol] + Zinc [extracellular space] → ADP [cytosol] + H+ [cytosol] + Phosphate [cytosol] + Zinc [cytosol]
   Genes: k141_142_88 or k141_63_85 or k141_93_251 or (k141_142_90 and k141_93_251) or (k141_93_251 and k141_93_252) or (k141_93_251 and k141_93_357) or (k141_142_90 and k141_93_250 and k141_93_251) or (k141_140_62 and k141_63_56 and k141_63_57 and k141_63_58 and k141_63_59)
   Rhea 29795, 29796; MetaNetX MNXR105281

200. Choline transport via ABC system (CHLabc)
   ATP [cytosol] + Choline [extracellular space] + H2O [cytosol] → ADP [cytosol] + Choline [cytosol] + H+ [cytosol] + Phosphate [cytosol]
   Genes: k141_96_121 or (k141_96_119 and k141_96_121) or (k141_96_121 and k141_96_122) or (k141_145_318 and k141_96_119 and k141_96_121)
   Rhea 38715, 38716; MetaNetX MNXR96691

201. T00114b (CHLabc_rev)
   ATP [cytosol] + Choline [cytosol] + H2O [cytosol] → ADP [cytosol] + Choline [extracellular space] + H+ [cytosol] + Phosphate [cytosol]
   Genes: k141_96_121

202. Cobalt (Co+2) transport via diffusion (extracellular to cytoplasm) (COBALTt5)
   Co2+ [cytosol] ⇌ Co2+ [extracellular space]
   Genes: k141_167_81 or k141_184_33
   Rhea 28578, 28579; MetaNetX MNXR96821

203. Cobalt transport via ABC system (COabc)
   ATP [cytosol] + Co2+ [extracellular space] + H2O [cytosol] → ADP [cytosol] + Co2+ [cytosol] + H+ [cytosol] + Phosphate [cytosol]
   Genes: k141_209_16 or k141_96_40 or (k141_145_52 and k141_168_290) or (k141_140_62 and k141_63_56 and k141_63_57 and k141_63_58 and k141_63_59)
   Rhea 32779, 32780; MetaNetX MNXR96862

204. Copper transport via ABC system (Cuabc), EC 3.6.3.4
   ATP [cytosol] + Copper [extracellular space] + H2O [cytosol] → ADP [cytosol] + Copper [cytosol] + H+ [cytosol] + Phosphate [cytosol]
   Genes: k141_203_11
   Rhea 10376, 10377; MetaNetX MNXR96952

205. Copper export via ATPase (Cut1), EC 3.6.3.4
   ATP [cytosol] + Copper [cytosol] + H2O [cytosol] → ADP [cytosol] + Copper [extracellular space] + H+ [cytosol] + Phosphate [cytosol]
   Genes: k141_203_11
   Rhea 10376, 10377; MetaNetX MNXR96950

206. LACLt2
   L-Lactate [extracellular space] ⇌ L-Lactate [cytosol]
   Genes: k141_39_58

207. L LACt3 (L_LACt3)
   H+ [extracellular space] + L-Lactate [cytosol] → H+ [cytosol] + L-Lactate [extracellular space]
   Genes: k141_140_19
   MetaNetX MNXR101278

208. Magnesium transport via ABC system (MG2abc), EC 3.6.3.2
   ATP [cytosol] + H2O [cytosol] + Magnesium [extracellular space] → ADP [cytosol] + H+ [cytosol] + Magnesium [cytosol] + Phosphate [cytosol]
   Genes: k141_191_31
   Rhea 10260, 10261; MetaNetX MNXR101505

209. Magnesium transport in/out via permease (no H+) (MGt5)
   Magnesium [cytosol] ⇌ Magnesium [extracellular space]
   Genes: k141_167_81 or k141_184_33 or k141_63_12
   Rhea 29827, 29828; MetaNetX MNXR101507

210. Manganese transport via ABC system (MNabc), EC 3.6.3.35
   ATP [cytosol] + H2O [cytosol] + Manganese [extracellular space] → ADP [cytosol] + H+ [cytosol] + Manganese [cytosol] + Phosphate [cytosol]
   Genes: k141_169_53 or k141_93_251 or (k141_142_88 and k141_142_89) or (k141_142_87 and k141_142_89 and k141_93_251) or (k141_142_87 and k141_142_90 and k141_40_46)
   Rhea 17365, 17366; MetaNetX MNXR101680

211. T0034b (MNabc_rev), EC 3.6.3.35
   ATP [cytosol] + H2O [cytosol] + Manganese [cytosol] → ADP [cytosol] + H+ [cytosol] + Manganese [extracellular space] + Phosphate [cytosol]
   Genes: k141_93_252

212. Manganese transport in via proton symport (MNt2)
   H+ [extracellular space] + Manganese [extracellular space] → H+ [cytosol] + Manganese [cytosol]
   Genes: k141_146_98
   Rhea 29007, 29008; MetaNetX MNXR101681

213. Mn2t
   2 H+ [extracellular space] + Manganese [cytosol] → 2 H+ [cytosol] + Manganese [extracellular space]
   Genes: k141_146_98

214. Molybdate transport via ABC system (MOBDabc), EC 3.6.3.29
   ATP [cytosol] + H2O [cytosol] + Molybdate [extracellular space] → ADP [cytosol] + H+ [cytosol] + Molybdate [cytosol] + Phosphate [cytosol]
   Genes: k141_40_41 or k141_40_42 or (k141_146_77 and k141_168_232) or (k141_146_77 and k141_40_41) or (k141_168_232 and k141_40_42) or (k141_40_41 and k141_40_42) or (k141_40_42 and k141_40_43) or (k141_40_42 and k141_93_99) or (k141_40_41 and k141_40_42 and k141_40_43)
   Rhea 22020, 22021; MetaNetX MNXR101689

215. T06232b (MOBDabc_rev), EC 3.6.3.29
   ATP [cytosol] + H2O [cytosol] + Molybdate [cytosol] → ADP [cytosol] + H+ [cytosol] + Molybdate [extracellular space] + Phosphate [cytosol]
   Genes: k141_40_42 and k141_93_99

216. Nickel transport via ABC system (NIabc), EC 3.6.3.24
   ATP [cytosol] + H2O [cytosol] + Nickel [extracellular space] → ADP [cytosol] + H+ [cytosol] + Nickel [cytosol] + Phosphate [cytosol]
   Genes: k141_168_362 or (k141_27_43 and k141_63_57 and k141_96_72) or (k141_209_30 and k141_63_56 and k141_63_57 and k141_63_59) or (k141_140_62 and k141_63_56 and k141_63_57 and k141_63_58 and k141_63_59)
   Rhea 15557, 15558; MetaNetX MNXR101959

217. Nickel transport in/out via permease(noH+) (NIt5)
   Nickel [cytosol] ⇌ Nickel [extracellular space]
   Genes: k141_184_33
   Rhea 29831, 29832; MetaNetX MNXR101958

218. Nitrite transport in via proton symport, reversible (NO2t2r)
   H+ [extracellular space] + Nitrite [extracellular space] → H+ [cytosol] + Nitrite [cytosol]
   Genes: k141_142_11 or k141_146_16 or k141_63_184
   MetaNetX MNXR101984

219. Nitrite transport out via proton antiport (NO2t3)
   H+ [extracellular space] + Nitrite [cytosol] → H+ [cytosol] + Nitrite [extracellular space]
   Genes: k141_63_184
   Rhea 28979, 28980; MetaNetX MNXR101985

220. D-ribose transport via ABC system (RIBabc), EC 3.6.3.17
   ATP [cytosol] + H2O [cytosol] + D-Ribose [extracellular space] → ADP [cytosol] + H+ [cytosol] + Phosphate [cytosol] + D-Ribose [cytosol]
   Genes: k141_63_103 or (k141_169_27 and k141_63_104) or (k141_82_84 and k141_82_85) or (k141_169_27 and k141_63_102 and k141_63_104) or (k141_203_164 and k141_39_21 and k141_82_85) or (k141_82_84 and k141_82_85 and k141_82_86) or (k141_82_83 and k141_82_84 and k141_82_85 and k141_82_86)
   Rhea 29903, 29904; MetaNetX MNXR104034

221. D ribose transport out via ABC system (RIBabc1)
   ATP [cytosol] + H2O [cytosol] + D-Ribose [cytosol] → ADP [cytosol] + H+ [cytosol] + Phosphate [cytosol] + D-Ribose [extracellular space]
   Genes: k141_82_83 and k141_82_84 and k141_82_85 and k141_82_86
   Rhea 29903, 29904; MetaNetX MNXR104035